One subsystem of SRR9275304.asm1 (Gibbons-Lab/2021_microbiome_course_data), a genome-scale metabolic model of an organism or community that the file does not name: 48 reactions and 22 genes.
The model file names no subsystems; reactions are grouped by the subsystem or pathway that their identifiers have in BiGG, VMH, KEGG or MetaCyc, so a group may be only a fragment of its pathway.

reaction | equation | compartment | EC | gene rule | PMID
D-alanine-D-alanine ligase (reversible) | 2 D-Alanine + ATP ⇌ ADP + D-Alanyl-D-alanine + H+ + Phosphate | cytosol | 6.3.2.4 | k141_65_5 | -
UDP-N-acetylmuramoyl-L-alanyl-D-glutamyl-meso-2,6-diaminopimeloyl-D-alanyl-D-alanine synthetase | D-Alanyl-D-alanine + ATP + UDP-N-acetylmuramoyl-L-alanyl-D-gamma-glutamyl-meso-2,6-diaminopimelate → ADP + H+ + Phosphate + UDP-N-acetylmuramoyl-L-alanyl-D-glutamyl-meso-2,6-diaminopimeloyl-D-alanyl-D-alanine | cytosol | 6.3.2.10 | k141_17_17 | -
Phospho-N-acetylmuramoyl-pentapeptide-transferase (meso-2,6-diaminopimelate) | Undecaprenyl phosphate + UDP-N-acetylmuramoyl-L-alanyl-D-glutamyl-meso-2,6-diaminopimeloyl-D-alanyl-D-alanine → Undecaprenyl-diphospho-N-acetylmuramoyl-L-alanyl-D-glutamyl-meso-2,6-diaminopimeloyl-D-alanyl-D-alanine + UMP | cytosol | 2.7.8.13 | k141_17_16 | -
UDP-N-acetylglucosamine-N-acetylmuramyl-(pentapeptide)pyrophosphoryl-undecaprenol N-acetylglucosamine transferase | UDP-N-acetyl-D-glucosamine + Undecaprenyl-diphospho-N-acetylmuramoyl-L-alanyl-D-glutamyl-meso-2,6-diaminopimeloyl-D-alanyl-D-alanine → H+ + Undecaprenyl-diphospho-N-acetylmuramoyl-(N-acetylglucosamine)-L-ala-D-glu-meso-2,6-diaminopimeloyl-D-ala-D-ala + UDP | cytosol | 2.4.1.227 | k141_17_13 | -
Fatty-acid-CoA ligase (decanoate transport via vectoral Co-A coupling) | ATP [cytosol] + Coenzyme A [cytosol] + Decanoate (n-C10:0) [periplasm] + H+ [periplasm] → AMP [cytosol] + Decanoyl-CoA (n-C10:0CoA) [cytosol] + H+ [cytosol] + Diphosphate [cytosol] | several | - | k141_19_15 or k141_39_82 | -
Fatty-acid-CoA thioesterase (decanoate) | Decanoyl-CoA (n-C10:0CoA) + H2O → Coenzyme A + Decanoate (n-C10:0) + H+ | cytosol | 3.1.2.2 | k141_53_165 | -
Fatty-acid-CoA ligase (dodecanoate transport via vectoral Co-A coupling) | ATP [cytosol] + Coenzyme A [cytosol] + Dodecanoate (n-C12:0) [periplasm] + H+ [periplasm] → AMP [cytosol] + Dodecanoyl-CoA (n-C12:0CoA) [cytosol] + H+ [cytosol] + Diphosphate [cytosol] | several | - | k141_19_15 or k141_39_82 | -
Fatty-acid-CoA thioesterase (dodecanoate) | Dodecanoyl-CoA (n-C12:0CoA) + H2O → Coenzyme A + Dodecanoate (n-C12:0) + H+ | cytosol | 3.1.2.2 | k141_53_165 | -
Acyl-[acyl-carrier-protein] synthetase  (n-C12:0) | Acyl carrier protein + ATP + Dodecanoate (n-C12:0) → AMP + Dodecanoyl-ACP (n-C12:0ACP) + Diphosphate | cytosol | 6.2.1. | k141_19_15 | -
Fatty-acyl-ACP hydrolase | Dodecanoyl-ACP (n-C12:0ACP) + H2O → Acyl carrier protein + Dodecanoate (n-C12:0) + H+ | cytosol | 3.1.2.21 | k141_53_9 | -
Acyl-[acyl-carrier-protein] synthetase  (n-C14:1) | Acyl carrier protein + ATP + Tetradecenoate (n-C14:1) → AMP + Diphosphate + Cis-tetradec-7-enoyl-[acyl-carrier protein] (n-C14:1) | cytosol | 6.2.1.20 | k141_19_15 | -
Fatty-acyl-ACP hydrolase | H2O + Cis-tetradec-7-enoyl-[acyl-carrier protein] (n-C14:1) → Acyl carrier protein + H+ + Tetradecenoate (n-C14:1) | cytosol | 3.1.2.14 | k141_53_9 | -
Acyl-[acyl-carrier-protein] synthetase  (n-C16:1) | Acyl carrier protein + ATP + Hexadecenoate (n-C16:1) → AMP + Cis-hexadec-9-enoyl-[acyl-carrier protein] (n-C16:1) + Diphosphate | cytosol | - | k141_19_15 | -
Fatty-acyl-ACP hydrolase | H2O + Cis-hexadec-9-enoyl-[acyl-carrier protein] (n-C16:1) → Acyl carrier protein + H+ + Hexadecenoate (n-C16:1) | cytosol | 3.1.2.14 | k141_53_9 | -
Acyl-[acyl-carrier-protein] synthetase  (n-C8:0) | Acyl carrier protein + ATP + Octanoate (n-C8:0) → AMP + Octanoyl-ACP (n-C8:0ACP) + Diphosphate | cytosol | 6.2.1. | k141_19_15 | -
Fatty-acyl-ACP hydrolase | H2O + Octanoyl-ACP (n-C8:0ACP) → Acyl carrier protein + H+ + Octanoate (n-C8:0) | cytosol | 3.1.2.21 | - | -
Fatty-acid-CoA ligase (tetradecanoate transport via vectoral Co-A coupling) | ATP [cytosol] + Coenzyme A [cytosol] + H+ [periplasm] + Tetradecanoate (n-C14:0) [periplasm] → AMP [cytosol] + H+ [cytosol] + Diphosphate [cytosol] + Tetradecanoyl-CoA (n-C14:0CoA) [cytosol] | several | - | k141_19_15 or k141_39_82 | -
Fatty-acid-CoA thioesterase (tetradecanoate) | H2O + Tetradecanoyl-CoA (n-C14:0CoA) → Coenzyme A + H+ + Tetradecanoate (n-C14:0) | cytosol | 3.1.2.2 | k141_53_165 | -
Fatty-acid-CoA ligase (tetradecenoate transport via vectoral Co-A coupling) | ATP [cytosol] + Coenzyme A [cytosol] + H+ [periplasm] + Tetradecenoate (n-C14:1) [periplasm] → AMP [cytosol] + H+ [cytosol] + Diphosphate [cytosol] + Tetradecenoyl-CoA (n-C14:1CoA) [cytosol] | several | - | k141_19_15 or k141_39_82 | -
Fatty-acid-CoA thioesterase (tetradecenoate) | H2O + Tetradecenoyl-CoA (n-C14:1CoA) → Coenzyme A + H+ + Tetradecenoate (n-C14:1) | cytosol | - | k141_53_165 | -
Fatty-acid-CoA ligase (hexadecanoate transport via vectoral Co-A coupling) | ATP [cytosol] + Coenzyme A [cytosol] + H+ [periplasm] + Hexadecanoate (n-C16:0) [periplasm] → AMP [cytosol] + H+ [cytosol] + Palmitoyl-CoA (n-C16:0CoA) [cytosol] + Diphosphate [cytosol] | several | - | k141_19_15 or k141_39_82 | -
Fatty-acid-CoA thioesterase (hexadecanoate) | H2O + Palmitoyl-CoA (n-C16:0CoA) → Coenzyme A + H+ + Hexadecanoate (n-C16:0) | cytosol | 3.1.2.2, 3.1.2.22 | k141_53_165 | -
Fatty-acid-CoA ligase (hexadecenoate transport via vectoral Co-A coupling) | ATP [cytosol] + Coenzyme A [cytosol] + H+ [periplasm] + Hexadecenoate (n-C16:1) [periplasm] → AMP [cytosol] + H+ [cytosol] + Hexadecenoyl-CoA (n-C16:1CoA) [cytosol] + Diphosphate [cytosol] | several | - | k141_19_15 or k141_39_82 | -
Fatty-acid-CoA thioesterase (hexadecenoate) | H2O + Hexadecenoyl-CoA (n-C16:1CoA) → Coenzyme A + H+ + Hexadecenoate (n-C16:1) | cytosol | - | k141_53_165 | -
Fatty-acid-CoA ligase (octadecanoate transport via vectoral Co-A coupling) | ATP [cytosol] + Coenzyme A [cytosol] + H+ [periplasm] + Octadecanoate (n-C18:0) [periplasm] → AMP [cytosol] + H+ [cytosol] + Diphosphate [cytosol] + Stearoyl-CoA (n-C18:0CoA) [cytosol] | several | - | k141_19_15 or k141_39_82 | -
Fatty-acid-CoA thioesterase (octadecanoate) | H2O + Stearoyl-CoA (n-C18:0CoA) → Coenzyme A + H+ + Octadecanoate (n-C18:0) | cytosol | 3.1.2.2 | k141_53_165 | -
Fatty-acid-CoA ligase (octadecenoate transport via vectoral Co-A coupling) | ATP [cytosol] + Coenzyme A [cytosol] + H+ [periplasm] + Octadecenoate (n-C18:1) [periplasm] → AMP [cytosol] + H+ [cytosol] + Octadecenoyl-CoA (n-C18:1CoA) [cytosol] + Diphosphate [cytosol] | several | - | k141_19_15 or k141_39_82 | -
Fatty-acid-CoA thioesterase (octadecenoate) | H2O + Octadecenoyl-CoA (n-C18:1CoA) → Coenzyme A + H+ + Octadecenoate (n-C18:1) | cytosol | - | k141_53_165 | -
Fatty-acid-CoA ligase (hexanoate transport via vectoral Co-A coupling) | ATP [cytosol] + Coenzyme A [cytosol] + H+ [periplasm] + Hexanoate (n-C6:0) [periplasm] → AMP [cytosol] + H+ [cytosol] + Hexanoyl-CoA (n-C6:0CoA) [cytosol] + Diphosphate [cytosol] | several | - | k141_19_15 or k141_39_82 | -
Fatty-acid-CoA thioesterase (hexanoate) | H2O + Hexanoyl-CoA (n-C6:0CoA) → Coenzyme A + H+ + Hexanoate (n-C6:0) | cytosol | - | k141_53_165 | -
Fatty-acid-CoA ligase (octanoate transport via vectoral Co-A coupling) | ATP [cytosol] + Coenzyme A [cytosol] + H+ [periplasm] + Octanoate (n-C8:0) [periplasm] → AMP [cytosol] + H+ [cytosol] + Octanoyl-CoA (n-C8:0CoA) [cytosol] + Diphosphate [cytosol] | several | - | k141_19_15 or k141_39_82 | -
Fatty-acid-CoA thioesterase (octanoate) | H2O + Octanoyl-CoA (n-C8:0CoA) → Coenzyme A + H+ + Octanoate (n-C8:0) | cytosol | - | k141_53_165 | -
Glucosamine-1-phosphate N-acetyltransferase | Acetyl-CoA + D-Glucosamine 1-phosphate → N-Acetyl-D-glucosamine 1-phosphate + Coenzyme A + H+ | cytosol | 2.3.1.157, 2.3.1.4 | k141_38_189 | -
UDP-N-acetylglucosamine diphosphorylase | N-Acetyl-D-glucosamine 1-phosphate + H+ + UTP → Diphosphate + UDP-N-acetyl-D-glucosamine | cytosol | 2.7.7.23 | k141_38_189 | -
UDP-N-acetylglucosamine 1-carboxyvinyltransferase | Phosphoenolpyruvate + UDP-N-acetyl-D-glucosamine → Phosphate + UDP-N-acetyl-3-O-(1-carboxyvinyl)-D-glucosamine | cytosol | 2.5.1.7 | k141_25_21 | -
UDP-N-acetylenolpyruvoylglucosamine reductase | H+ + Nicotinamide adenine dinucleotide phosphate - reduced + UDP-N-acetyl-3-O-(1-carboxyvinyl)-D-glucosamine → Nicotinamide adenine dinucleotide phosphate + UDP-N-acetylmuramate | cytosol | 1.3.1.98 | k141_53_37 | -
UDP-N-acetylmuramoyl-L-alanine synthetase | L-Alanine + ATP + UDP-N-acetylmuramate → ADP + H+ + Phosphate + UDP-N-acetylmuramoyl-L-alanine | cytosol | 6.3.2.8 | k141_17_12 | -
UDP-N-acetylmuramoyl-L-alanyl-D-glutamate synthetase | ATP + D-Glutamate + UDP-N-acetylmuramoyl-L-alanine → ADP + H+ + Phosphate + UDP-N-acetylmuramoyl-L-alanyl-D-glutamate | cytosol | 6.3.2.9 | k141_17_15 | -
UDP-N-acetylmuramoyl-L-alanyl-D-glutamyl-meso-2,6-diaminopimelate synthetase | Meso-2,6-Diaminoheptanedioate + ATP + UDP-N-acetylmuramoyl-L-alanyl-D-glutamate → ADP + H+ + Phosphate + UDP-N-acetylmuramoyl-L-alanyl-D-gamma-glutamyl-meso-2,6-diaminopimelate | cytosol | 6.3.2.13 | k141_17_15 or k141_17_17 or k141_61_147 | -
UTP-glucose-1-phosphate uridylyltransferase (irreversible) | D-Glucose 1-phosphate + H+ + UTP → Diphosphate + UDPglucose | cytosol | 2.7.7.64, 2.7.7.9 | k141_36_24 or k141_49_65 | -
Glutamine-fructose-6-phosphate transaminase | D-Fructose 6-phosphate + L-Glutamine → D-Glucosamine 6-phosphate + L-Glutamate | cytosol | 2.6.1.16 | k141_56_35 | -
Phosphoglucosamine mutase | D-Glucosamine 1-phosphate ⇌ D-Glucosamine 6-phosphate | cytosol | 5.4.2.10 | k141_56_23 | -
Glutamate racemase | D-Glutamate ⇌ L-Glutamate | cytosol | 5.1.1.3 | k141_37_188 | -
Myo-inositol 1-phosphatase | H2O + 1D-myo-Inositol 1-phosphate → Myo-Inositol + Phosphate | cytosol | 3.1.3.25 | k141_37_86 | -
Undecaprenyl-diphosphatase | H2O + Undecaprenyl diphosphate → H+ + Phosphate + Undecaprenyl phosphate | cytosol | - | k141_36_42 | -
Undecaprenyl-diphosphatase (periplasm) | H2O + Undecaprenyl diphosphate → H+ + Phosphate + Undecaprenyl phosphate | extracellular space | - | k141_36_42 | -
GDP-mannose phyrophosphatase | GDP-D-mannose + H2O → GMP + 2 H+ + D-Mannose 1-phosphate | cytosol | 3.6.1.-, 3.6.1.21 | - | -
Mannose-1-phosphate guanylyltransferase (GDP) | GDP + H+ + D-Mannose 1-phosphate → GDP-D-mannose + Phosphate | cytosol | 2.7.7.22 | k141_39_74 | -

Genes: k141_19_15, k141_65_5, k141_53_9, k141_53_165, k141_39_82, k141_38_189, k141_36_24, k141_49_65, k141_56_35, k141_37_188, k141_39_74, k141_37_86, k141_17_16, k141_56_23, k141_17_15, k141_17_17, k141_61_147, k141_25_21, k141_17_13, k141_17_12, k141_53_37, k141_36_42

Subsystem: Cell Envelope Biosynthesis